# Cardiolipin Biosynthesis CL(14:0/15:0/i-19:0/25:0) (PW201318)

Organism: Homo sapiens
Category: Metabolic

## Description
Cardiolipin (CL) is an important component of the inner mitochondrial membrane where it constitutes about 20% of the total lipid composition. It is essential for the optimal function of numerous enzymes that are involved in mitochondrial energy metabolism (Wikipedia). Cardiolipin biosynthesis occurs mainly in the mitochondria, but there also exists an alternative synthesis route for CDP-diacylglycerol that takes place in the endoplasmic reticulum. This second route may supplement this pathway. All membrane-localized enzymes are coloured dark green in the image. First, dihydroxyacetone phosphate (or glycerone phosphate) from glycolysis is used by the cytosolic enzyme glycerol-3-phosphate dehydrogenase [NAD(+)] to synthesize sn-glycerol 3-phosphate. Second, the mitochondrial outer membrane enzyme glycerol-3-phosphate acyltransferase esterifies an acyl-group to the sn-1 position of sn-glycerol 3-phosphate to form 1-acyl-sn-glycerol 3-phosphate (lysophosphatidic acid or LPA). Third, the enzyme 1-acyl-sn-glycerol-3-phosphate acyltransferase converts LPA into phosphatidic acid (PA or 1,2-diacyl-sn-glycerol 3-phosphate) by esterifying an acyl-group to the sn-2 position of the glycerol backbone. PA is then transferred to the inner mitochondrial membrane to continue cardiolipin synthesis. Fourth, magnesium-dependent phosphatidate cytidylyltransferase catalyzes the conversion of PA into CDP-diacylglycerol. Fifth, CDP-diacylglycerol--glycerol-3-phosphate 3-phosphatidyltransferase synthesizes phosphatidylglycerophosphate (PGP). Sixth, phosphatidylglycerophosphatase and protein-tyrosine phosphatase dephosphorylates PGP to form phosphatidylglycerol (PG). Last, cardiolipin synthase catalyzes the synthesis of cardiolipin by transferring a phosphatidyl group from a second CDP-diacylglycerol to PG. It requires a divalent metal cation cofactor.

## References
PMID 16678169, PMID 21173190, PMID 22409430, PMID 16460752